Glycosaminoglycan degradation in Shewanella baltica (strain OS223)
Subsystem of Path2Models BMID000000141996, a genome-scale metabolic model of Shewanella baltica (strain OS223). It holds 2 reactions and 2 genes.
The model assigns no subsystems; reactions are grouped by the KEGG pathway of their KEGG reaction, so a group may be only a fragment of its pathway. Arrows are two-way because the pipeline did not curate directions.

1. R07809_c, EC 3.2.1.52
   H2O + MNXM9280 <=> N-acetyl-D-galactosamine + MNXM9325  (intracellular)
   Genes: Sbal223_2949 or Sbal223_3212

2. R07810_c, EC 3.2.1.52
   H2O + MNXM7904 <=> N-acetyl-D-galactosamine + MNXM9325  (intracellular)
   Genes: Sbal223_2949 or Sbal223_3212